Membrane Lipid Metabolism in Megamonas funiformis YIT 11815
Subsystem of EMBL GEMs Megamonas funiformis YIT 11815, a genome-scale metabolic model of Megamonas funiformis YIT 11815. It holds 14 reactions and 6 genes.
The model file names no subsystems; reactions are grouped by the subsystem or pathway that their identifiers have in BiGG, VMH, KEGG or MetaCyc, so a group may be only a fragment of its pathway.

reaction | equation | compartment | EC | gene rule | PMID
ACCOAC: Acetyl-CoA carboxylase | Acetyl-CoA + ATP + Bicarbonate → ADP + H+ + Malonyl-CoA + Phosphate | cytosol | 6.4.1.2 | - | -
MCOATA: Malonyl-CoA-ACP transacylase | Acyl carrier protein + Malonyl-CoA ⇌ CoA + Malonyl-[acyl-carrier protein] | cytosol | 2.3.1.86 | WP_008538619.1 and WP_008538621.1 | -
KAS14: Beta-ketoacyl-ACP synthase | Acetyl-ACP + H+ + Malonyl-[acyl-carrier protein] → Acyl carrier protein + Acetoacetyl-ACP + CO2 | cytosol | 2.3.1.86 | WP_008538617.1 or WP_008538623.1 | -
ACOATA: Acetyl-CoA ACP transacylase | Acyl carrier protein + Acetyl-CoA ⇌ Acetyl-ACP + CoA | cytosol | 2.3.1.86 | WP_008538617.1 or WP_008538623.1 | -
KAS15: Beta-ketoacyl-ACP synthase (2) | Acetyl-CoA + H+ + Malonyl-[acyl-carrier protein] → Acetoacetyl-ACP + CO2 + CoA | cytosol | 2.3.1.180 | WP_008538617.1 or WP_008538623.1 | -
MACPD: Malonyl-ACP decarboxylase | H+ + Malonyl-[acyl-carrier protein] → Acetyl-ACP + CO2 | cytosol | 4.1.1.87 | WP_008538617.1 or WP_008538623.1 | -
CTECOAI6: 3-cis-2-trans-enoyl-CoA isomerase | Tetradecenoyl-CoA (n-C14:1CoA) ⇌ Trans-Tetradec-2-enoyl-CoA | cytosol | 5.3.3.8 | WP_008540047.1 | -
CTECOAI7: 3-cis-2-trans-enoyl-CoA isomerase | Hexadecenoyl-CoA (n-C16:1CoA) ⇌ Trans-Hexadec-2-enoyl-CoA | cytosol | 5.3.3.8 | WP_008540047.1 | -
ECOAH7: 3-hydroxyacyl-CoA dehydratase (3-hydroxyhexadecanoyl-CoA) | (S)-3-Hydroxyhexadecanoyl-CoA ⇌ H2O + Trans-Hexadec-2-enoyl-CoA | cytosol | 4.2.1.74 | WP_008540047.1 | -
CTECOAI8: 3-cis-2-trans-enoyl-CoA isomerase | Octadecenoyl-CoA (n-C18:1CoA) ⇌ Trans-Octadec-2-enoyl-CoA | cytosol | 5.3.3.8 | WP_008540047.1 | -
ECOAH8: 3-hydroxyacyl-CoA dehydratase (3-hydroxyoctadecanoyl-CoA) | (S)-3-Hydroxyoctadecanoyl-CoA ⇌ H2O + Trans-Octadec-2-enoyl-CoA | cytosol | 4.2.1.134 | WP_008539755.1 or WP_008540047.1 | -
ECOAH1: 3-hydroxyacyl-CoA dehydratase (3-hydroxybutanoyl-CoA) | (S)-3-Hydroxybutanoyl-CoA ⇌ Crotonoyl-CoA + H2O | cytosol | 4.2.1.55 | WP_008540047.1 | -
ECOAH2: 3-hydroxyacyl-CoA dehydratase (3-hydroxyhexanoyl-CoA) | (S)-3-Hydroxyhexanoyl-CoA ⇌ H2O + Trans-Hex-2-enoyl-CoA | cytosol | 4.2.1.74 | WP_008540047.1 | -
ECOAH4: 3-hydroxyacyl-CoA dehydratase (3-hydroxydecanoyl-CoA) | (S)-3-Hydroxydecanoyl-CoA ⇌ Trans-Dec-2-enoyl-CoA + H2O | cytosol | 4.2.1.74 | WP_008540047.1 | -

Genes: WP_008538617.1, WP_008538623.1, WP_008540047.1, WP_008539755.1, WP_008538619.1, WP_008538621.1